One subsystem of Alcanivorax-pacificus (paromita98/RECONSTRUCTION-OF-GENOME-SCALE-METABOLIC-MODEL), a genome-scale metabolic model of Isoalcanivorax pacificus: 15 reactions and 4 genes.

1. ATP:2'-deoxy-5-hydroxymethylcytidine-5'-diphosphate phosphotransferase, EC 2.7.4.6
   ATP + 2'-Deoxy-5-hydroxymethylcytidine-5'-diphosphate <-> ADP + 2'-Deoxy-5-hydroxymethylcytidine-5'-triphosphate  (cytosol)
   Genes: NZ_CP004387_1_794327_794755

2. ATP:UDP phosphotransferase, EC 2.7.4.6
   ATP + UDP <-> ADP + UTP  (cytosol)
   Genes: NZ_CP004387_1_794327_794755

3. ATP:GDP phosphotransferase, EC 2.7.4.6
   ATP + GDP <-> ADP + GTP  (cytosol)
   Genes: NZ_CP004387_1_794327_794755

4. ATP:nucleoside-diphosphate phosphotransferase, EC 2.7.4.6
   ATP + NDP <-> ADP + NTP  (cytosol)
   Genes: NZ_CP004387_1_794327_794755

5. ATP:CDP phosphotransferase, EC 2.7.4.6
   ATP + CDP <-> ADP + CTP  (cytosol)
   Genes: NZ_CP004387_1_794327_794755

6. ATP:IDP phosphotransferase, EC 2.7.4.6
   ATP + IDP <-> ADP + ITP  (cytosol)
   Genes: NZ_CP004387_1_794327_794755

7. ATP:dADP phosphotransferase, EC 2.7.4.6
   ATP + dADP <-> ADP + dATP  (cytosol)
   Genes: NZ_CP004387_1_794327_794755

8. ATP:dGDP phosphotransferase, EC 2.7.4.6
   ATP + dGDP <-> ADP + dGTP  (cytosol)
   Genes: NZ_CP004387_1_794327_794755

9. ATP:dTMP phosphotransferase, EC 2.7.4.12, 2.7.4.13, 2.7.4.9
   H+ + ATP + dTMP <-> ADP + dTDP  (cytosol)
   Genes: NZ_CP004387_1_1883218_1883832 or NZ_CP004387_1_64233_63628

10. ATP:dTDP phosphotransferase, EC 2.7.4.6
   ATP + dTDP <-> ADP + TTP  (cytosol)
   Genes: NZ_CP004387_1_794327_794755

11. ATP:dUMP phosphotransferase, EC 2.7.4.12, 2.7.4.13, 2.7.4.9
   H+ + ATP + dUMP <-> ADP + dUDP  (cytosol)
   Genes: NZ_CP004387_1_1883218_1883832

12. ATP:dUDP phosphotransferase, EC 2.7.4.6
   ATP + dUDP <-> ADP + dUTP  (cytosol)
   Genes: NZ_CP004387_1_794327_794755

13. ATP:dCDP phosphotransferase, EC 2.7.4.6
   ATP + dCDP <-> ADP + dCTP  (cytosol)
   Genes: NZ_CP004387_1_794327_794755

14. ATP:dIDP phosphotransferase, EC 2.7.4.6
   ATP + dIDP <-> ADP + dITP  (cytosol)
   Genes: NZ_CP004387_1_794327_794755

15. ATP:deoxynucleoside-phosphate phosphotransferase, EC 2.7.4.25, 2.7.4.14, 2.7.4.13
   ATP + Deoxynucleoside phosphate <-> ADP + Deoxynucleoside diphosphate  (cytosol)
   Genes: NZ_CP004387_1_2379476_2378829

Genes: NZ_CP004387_1_794327_794755, NZ_CP004387_1_1883218_1883832, NZ_CP004387_1_64233_63628, NZ_CP004387_1_2379476_2378829

Subsystem: pyrimidine deoxyribonucleotide phosphorylation